Peptide metabolism in Escherichia coli P0304816 6
Subsystem of AGORA2 Escherichia coli P0304816 6, a genome-scale metabolic model of Escherichia coli P0304816 6, version 2.01. It holds 18 reactions and 8 genes.

reaction | equation | compartment | EC | gene rule | PMID
Hydrolysis of L-alanyl-L-aspartate | L-alanyl-L-aspartate + H2O <-> L-alanine + L-aspartate | cytosol | 3.4.11.23 | ECP03048166_RS03165 or ECP03048166_RS25115 or ECP03048166_RS15020 or ECP03048166_RS07325 or ECP03048166_RS03620 or ECP03048166_RS06775 or ECP03048166_RS15715 or (ECP03048166_RS26285 or ECP03048166_RS06775) | -
Hydrolysis of L-alanyl-L-glutamine | L-alanyl-L-glutamine + H2O <-> L-alanine + L-glutamine | cytosol | 3.4.11.23 | ECP03048166_RS03165 or ECP03048166_RS25115 or ECP03048166_RS15020 or ECP03048166_RS07325 or ECP03048166_RS03620 or ECP03048166_RS06775 or ECP03048166_RS15715 or (ECP03048166_RS26285 or ECP03048166_RS06775) | -
Hydrolysis of L-alanyl-L-glutamate | L-alanyl-L-glutamate + H2O <-> L-alanine + L-glutamate | cytosol | 3.4.11.23 | ECP03048166_RS03165 or ECP03048166_RS25115 or ECP03048166_RS15020 or ECP03048166_RS07325 or ECP03048166_RS03620 or ECP03048166_RS06775 or ECP03048166_RS15715 or (ECP03048166_RS26285 or ECP03048166_RS06775) | -
Hydrolysis of L-alanylglycine | L-alanylglycine + H2O <-> L-alanine + Glycine | cytosol | 3.4.11.23 | ECP03048166_RS03165 or ECP03048166_RS25115 or ECP03048166_RS15020 or ECP03048166_RS07325 or ECP03048166_RS03620 or ECP03048166_RS06775 or ECP03048166_RS15715 or (ECP03048166_RS06775 or ECP03048166_RS26285) | -
Hydrolysis of L-alanyl-L-histidine | L-alanyl-L-histidine + H2O <-> L-alanine + L-histidine | cytosol | 3.4.11.23 | ECP03048166_RS03165 or ECP03048166_RS25115 or ECP03048166_RS15020 or ECP03048166_RS07325 or ECP03048166_RS03620 or ECP03048166_RS06775 or ECP03048166_RS15715 or (ECP03048166_RS06775 or ECP03048166_RS26285) | -
Hydrolysis of L-alanyl-L-leucine | L-alanyl-L-leucine + H2O <-> L-alanine + L-leucine | cytosol | 3.4.11.23 | ECP03048166_RS03165 or ECP03048166_RS25115 or ECP03048166_RS15020 or ECP03048166_RS07325 or ECP03048166_RS03620 or ECP03048166_RS06775 or ECP03048166_RS15715 or (ECP03048166_RS26285 or ECP03048166_RS06775) | -
Hydrolysis of L-alanyl-L-threonine | L-alanyl-L-threonine + H2O <-> L-alanine + L-threonine | cytosol | 3.4.11.23 | ECP03048166_RS03165 or ECP03048166_RS25115 or ECP03048166_RS15020 or ECP03048166_RS07325 or ECP03048166_RS03620 or ECP03048166_RS06775 or ECP03048166_RS15715 or (ECP03048166_RS06775 or ECP03048166_RS26285) | -
Hydrolysis of L-methionyl-L-alanine | H2O + L-methionyl-L-alanine <-> L-alanine + L-methionine | cytosol | 3.4.11.23 | ECP03048166_RS03165 or ECP03048166_RS25115 or ECP03048166_RS15020 or ECP03048166_RS07325 or ECP03048166_RS03620 or ECP03048166_RS06775 or ECP03048166_RS15715 or (ECP03048166_RS06775 or ECP03048166_RS26285) | -
Hydrolysis of Glycyl-L-methionine | Glycyl-L-methionine + H2O <-> Glycine + L-methionine | cytosol | 3.4.11.23 | ECP03048166_RS03165 or ECP03048166_RS25115 or ECP03048166_RS15020 or ECP03048166_RS07325 or ECP03048166_RS03620 or ECP03048166_RS06775 or ECP03048166_RS15715 or (ECP03048166_RS26285 or ECP03048166_RS06775) | -
Hydrolysis of Glycyl-L-asparagine | Glycyl-L-asparagine + H2O <-> L-asparagine + Glycine | cytosol | 3.4.11.23 | ECP03048166_RS03165 or ECP03048166_RS25115 or ECP03048166_RS15020 or ECP03048166_RS07325 or ECP03048166_RS03620 or ECP03048166_RS06775 or ECP03048166_RS15715 or (ECP03048166_RS26285 or ECP03048166_RS06775) | -
Hydrolysis of Glycyl-L-aspartate | Glycyl-L-aspartate + H2O <-> L-aspartate + Glycine | cytosol | 3.4.11.23 | ECP03048166_RS03165 or ECP03048166_RS25115 or ECP03048166_RS15020 or ECP03048166_RS07325 or ECP03048166_RS03620 or ECP03048166_RS06775 or ECP03048166_RS15715 or (ECP03048166_RS26285 or ECP03048166_RS06775) | -
Hydrolysis of Glycyl-L-glutamine | Glycyl-L-glutamine + H2O <-> L-glutamine + Glycine | cytosol | 3.4.11.23 | ECP03048166_RS03165 or ECP03048166_RS25115 or ECP03048166_RS15020 or ECP03048166_RS07325 or ECP03048166_RS03620 or ECP03048166_RS06775 or ECP03048166_RS15715 or (ECP03048166_RS06775 or ECP03048166_RS26285) | -
Hydrolysis of Glycyl-L-glutamate | Glycyl-L-glutamate + H2O <-> L-glutamate + Glycine | cytosol | 3.4.11.23 | ECP03048166_RS03165 or ECP03048166_RS25115 or ECP03048166_RS15020 or ECP03048166_RS07325 or ECP03048166_RS03620 or ECP03048166_RS06775 or ECP03048166_RS15715 or (ECP03048166_RS06775 or ECP03048166_RS26285) | -
Hydrolysis of Glycylleucine | Glycylleucine + H2O <-> Glycine + L-leucine | cytosol | 3.4.11.2 | ECP03048166_RS03165 or ECP03048166_RS25115 or ECP03048166_RS15020 or ECP03048166_RS07325 or ECP03048166_RS03620 or ECP03048166_RS06775 or ECP03048166_RS15715 or (ECP03048166_RS26285 or ECP03048166_RS06775) | -
Hydrolysis of Glycylphenylalanine | Glycylphenylalanine + H2O <-> Glycine + L-phenylalanine | cytosol | 3.4.11.2 | ECP03048166_RS03165 or ECP03048166_RS25115 or ECP03048166_RS15020 or ECP03048166_RS07325 or ECP03048166_RS03620 or ECP03048166_RS06775 or ECP03048166_RS15715 or (ECP03048166_RS26285 or ECP03048166_RS06775) | -
Hydrolysis of Prolylglycine | Glycylproline + H2O <-> Glycine + L-proline | cytosol | 3.4.13.18 | ECP03048166_RS03165 or ECP03048166_RS25115 or ECP03048166_RS15020 or ECP03048166_RS07325 or ECP03048166_RS03620 or ECP03048166_RS06775 or ECP03048166_RS15715 or (ECP03048166_RS26285 or ECP03048166_RS06775) | -
Hydrolysis of Glycyl-L-tyrosine | Glycyl-L-tyrosine + H2O <-> Glycine + L-tyrosine | cytosol | 3.4.11.23 | ECP03048166_RS03165 or ECP03048166_RS25115 or ECP03048166_RS15020 or ECP03048166_RS07325 or ECP03048166_RS03620 or ECP03048166_RS06775 or ECP03048166_RS15715 or (ECP03048166_RS06775 or ECP03048166_RS26285) | -
Gly-Cys aminopeptidase | Gly-Cys + H2O -> L-cysteine + Glycine | cytosol | - | ECP03048166_RS03165 or ECP03048166_RS25115 or ECP03048166_RS15020 or ECP03048166_RS07325 or ECP03048166_RS03620 or ECP03048166_RS06775 or ECP03048166_RS15715 or (ECP03048166_RS06775 or ECP03048166_RS26285) | -